iGC535_HCO3High (cristalzucsd/Nitrosomonaseuropaea): Valine, leucine, and isoleucine metabolism
Organism: an organism or community that the file does not name
15 reactions and 10 genes.
The model file names no subsystems; reactions are grouped by the subsystem or pathway that their identifiers have in BiGG, VMH, KEGG or MetaCyc, so a group may be only a fragment of its pathway.

- H+ + 2 Pyruvate => (S)-2-Acetolactate + CO2 in the cytosol. Acetolactate synthase (EC 2.2.1.6), encoded by ALW85_RS06895 and ALW85_RS06900.
- (R)-2,3-Dihydroxy-3-methylbutanoate + Nicotinamide adenine dinucleotide phosphate <=> (S)-2-Acetolactate + H+ + Nicotinamide adenine dinucleotide phosphate - reduced in the cytosol. Ketol-acid reductoisomerase (2,3-dihydroxy-3-methylbutanoate) (EC 1.1.1.383, 1.1.1.86), encoded by ALW85_RS06890.
- (R)-2,3-Dihydroxy-3-methylbutanoate => 3-Methyl-2-oxobutanoate + H2O in the cytosol. Dihydroxy-acid dehydratase (2,3-dihydroxy-3-methylbutanoate) (EC 4.2.1.9), encoded by ALW85_RS00570.
- 3-Methyl-2-oxobutanoate + Acetyl-CoA + H2O => 3-Carboxy-3-hydroxy-4-methylpentanoate + Coenzyme A + H+ in the cytosol. 2-isopropylmalate synthase (EC 2.3.3.13), encoded by ALW85_RS06875.
- 2-Isopropylmaleate + H2O <=> 3-Carboxy-3-hydroxy-4-methylpentanoate in the cytosol. 2-isopropylmalate hydratase (EC 4.2.1.33), encoded by (ALW85_RS03580 and ALW85_RS03590) or ALW85_RS03595.
- 2-Oxoglutarate + L-Valine <=> 3-Methyl-2-oxobutanoate + L-Glutamate in the cytosol. Valine transaminase (EC 2.6.1.42, 2.6.1.6), encoded by ALW85_RS09855.
- 2-Oxoglutarate + L-Isoleucine <=> (S)-3-Methyl-2-oxopentanoate + L-Glutamate in the cytosol. Isoleucine transaminase (EC 2.6.1.42), encoded by ALW85_RS09855.
- 4-Methyl-2-oxopentanoate + L-Glutamate => 2-Oxoglutarate + L-Leucine in the cytosol. Leucine transaminase (irreversible) (EC 2.6.1.42, 2.6.1.6, 2.6.1.67), encoded by ALW85_RS09855.
- 3-Carboxy-2-hydroxy-4-methylpentanoate + Nicotinamide adenine dinucleotide => 3-Carboxy-4-methyl-2-oxopentanoate + H+ + Nicotinamide adenine dinucleotide - reduced in the cytosol. 3-isopropylmalate dehydrogenase (EC 1.1.1.85), encoded by ALW85_RS03595.
- 3-Carboxy-4-methyl-2-oxopentanoate + H+ => 4-Methyl-2-oxopentanoate + CO2 in the cytosol. 2-Oxo-4-methyl-3-carboxypentanoate decarboxylation (EC 1.1.1.85), encoded by ALW85_RS03595.
- 3-Carboxy-2-hydroxy-4-methylpentanoate <=> 2-Isopropylmaleate + H2O in the cytosol. 3-isopropylmalate dehydratase (EC 4.2.1.33), encoded by (ALW85_RS03580 and ALW85_RS03590) or ALW85_RS03595.
- L-Threonine => 2-Oxobutanoate + Ammonium in the cytosol. L-threonine deaminase (EC 4.3.1.19), encoded by ALW85_RS03660.
- 2-Oxobutanoate + H+ + Pyruvate => (S)-2-Aceto-2-hydroxybutanoate + CO2 in the cytosol. 2-aceto-2-hydroxybutanoate synthase (EC 2.2.1.6), encoded by ALW85_RS06895 and ALW85_RS06900.
- (S)-2-Aceto-2-hydroxybutanoate + H+ + Nicotinamide adenine dinucleotide phosphate - reduced <=> (R)-2,3-Dihydroxy-3-methylpentanoate + Nicotinamide adenine dinucleotide phosphate in the cytosol. Ketol-acid reductoisomerase (2-Acetolactate) (EC 1.1.1.86), encoded by ALW85_RS06890.
- (R)-2,3-Dihydroxy-3-methylpentanoate => (S)-3-Methyl-2-oxopentanoate + H2O in the cytosol. Dihydroxy-acid dehydratase (2,3-dihydroxy-3-methylpentanoate) (EC 4.2.1.9), encoded by ALW85_RS00570.

Genes: ALW85_RS06895, ALW85_RS06900, ALW85_RS00570, ALW85_RS09855, ALW85_RS03595, ALW85_RS03580, ALW85_RS03590, ALW85_RS06875, ALW85_RS06890, ALW85_RS03660